# Cardiolipin Biosynthesis CL(14:0/i-14:0/16:0/22:0) (SMP0277364)

Organism: Mus musculus
Category: Metabolite Pathway / Metabolic

## Summary
Cardiolipin (CL) is an important component of the inner mitochondrial membrane where it constitutes about 20% of the total lipid composition. It is essential for the optimal function of numerous enzymes that are involved in mitochondrial energy metabolism (Wikipedia). Cardiolipin biosynthesis occurs mainly in the mitochondria, but there also exists an alternative synthesis route for CDP-diacylglycerol that takes place in the endoplasmic reticulum. This second route may supplement this pathway. All membrane-localized enzymes are coloured dark green in the image. First, dihydroxyacetone phosphate (or glycerone phosphate) from glycolysis is used by the cytosolic enzyme glycerol-3-phosphate dehydrogenase [NAD(+)] to synthesize sn-glycerol 3-phosphate. Second, the mitochondrial outer membrane enzyme glycerol-3-phosphate acyltransferase esterifies an acyl-group to the sn-1 position of sn-glycerol 3-phosphate to form 1-acyl-sn-glycerol 3-phosphate (lysophosphatidic acid or LPA). Third, the enzyme 1-acyl-sn-glycerol-3-phosphate acyltransferase converts LPA into phosphatidic acid (PA or 1,2-diacyl-sn-glycerol 3-phosphate) by esterifying an acyl-group to the sn-2 position of the glycerol backbone. PA is then transferred to the inner mitochondrial membrane to continue cardiolipin synthesis. Fourth, magnesium-dependent phosphatidate cytidylyltransferase catalyzes the conversion of PA into CDP-diacylglycerol. Fifth, CDP-diacylglycerol--glycerol-3-phosphate 3-phosphatidyltransferase synthesizes phosphatidylglycerophosphate (PGP). Sixth, phosphatidylglycerophosphatase and protein-tyrosine phosphatase dephosphorylates PGP to form phosphatidylglycerol (PG). Last, cardiolipin synthase catalyzes the synthesis of cardiolipin by transferring a phosphatidyl group from a second CDP-diacylglycerol to PG. It requires a divalent metal cation cofactor.

## References
PMID 3027100, PMID 3755721, PMID 3015943, PMID 1721057, PMID 16682971, PMID 16141072